Hyphomicrobium-nitrativorans (paromita98/RECONSTRUCTION-OF-GENOME-SCALE-METABOLIC-MODEL): 4-hydroxy-2(1H)-quinolone biosynthesis
Organism: Hyphomicrobium nitrativorans
4 reactions and 2 genes.

1. chorismate pyruvate-lyase (amino-accepting; anthranilate-forming) (rxn00726_c0), EC 4.1.3.27
   NH3 + Chorismate -> Pyruvate + H+ + H2O + Anthranilate  (cytosol)
   Genes: NC_022997_1_1736949_1738355 and NC_022997_1_2323235_2323801
   KEGG R00985; MetaNetX MNXR95844

2. Anthranilate:CoA ligase (AMP-forming) (rxn00723_c0), EC 6.2.1.32
   ATP + CoA + Anthranilate -> AMP + PPi + Anthranilyl-CoA  (cytosol)
   KEGG R00982; MetaNetX MNXR106771

3. Chorismate pyruvate-lyase (amino-accepting) (rxn00727_c0), EC 4.1.3.27
   L-Glutamine + Chorismate -> Pyruvate + H+ + L-Glutamate + Anthranilate  (cytosol)
   Genes: NC_022997_1_1736949_1738355 and NC_022997_1_2323235_2323801
   KEGG R00986; MetaNetX MNXR95843

4. N-Methylanthranilate:CoA ligase (AMP-forming) (rxn05125_c0), EC 6.2.1.32
   ATP + CoA + N-Methylanthranilate -> AMP + PPi + N-Methylanthraniloyl-CoA  (cytosol)
   KEGG R07416; MetaNetX MNXR111059

Genes: NC_022997_1_1736949_1738355, NC_022997_1_2323235_2323801